ethanolamine utilization in Escherichia coli O157:H7 str. Sakai
Subsystem of Escherichia_coli_O157:H7_str._Sakai_Metacyc (JunGeng/Microbiota-D3), a genome-scale metabolic model of Escherichia coli O157:H7 str. Sakai. It holds 5 reactions and 12 genes.

- ethanolamine → acetaldehyde + ammonium in the system. ethanolamine ammonia-lyase (EC 4.3.1.7), encoded by eutC or eutB.
- ethanol + NAD+ ⇌ acetaldehyde + NADH + H+ in the system. alcohol dehydrogenase;ethanol dehydrogenase;NAD-dependent alcohol dehydrogenase;ethanol:NAD+ oxidoreductase (EC 1.1.1.1), encoded by adhE or adhP.
- acetaldehyde + CoA + NAD+ ⇌ acetyl-CoA + NADH + H+ in the system. acetaldehyde dehydrogenase (acylating);acetaldehyde dehydrogenase (acetylating);acylating aldehyde dehydrogenase (EC 1.2.1.10), encoded by mhpF or adhE or eutE.
- acetyl-CoA + phosphate ⇌ acetyl phosphate + CoA in the system. phosphate acetyltransferase;phosphotransacetylase (EC 2.3.1.8), encoded by pta or eutD.
- acetate + ATP ⇌ acetyl phosphate + ADP in the system. acetate kinase (EC 2.7.2.1), encoded by purT or ackA or eutQ or eutP.